One subsystem of Path2Models BMID000000140984, a genome-scale metabolic model of Staphylococcus aureus (strain MW2): 1 reaction and 6 genes.
The model assigns no subsystems; reactions are grouped by the KEGG pathway of their KEGG reaction, so a group may be only a fragment of its pathway. Arrows are two-way because the pipeline did not curate directions.

1. Acetyl-CoA:carbon-dioxide ligase (ADP-forming), EC 6.4.1.2
   H(+) + malonyl-CoA(5-) + ADP + phosphate <-> acetyl-CoA(4-) + ATP + bicarbonate  (intracellular)
   Genes: MW1479 or MW1480 or MW1556 or MW1557 or MW1643 or MW1644

Genes: MW1479, MW1480, MW1556, MW1557, MW1643, MW1644

Subsystem: Aflatoxin biosynthesis